# Cardiolipin Biosynthesis CL(18:0/22:5(4Z,7Z,10Z,13Z,16Z)/18:1(9Z)/18:1(11Z)) (SMP0093766, PW094787)

Organism: Rattus norvegicus
Category: Metabolic

## Description
Cardiolipin (CL) is an important component of the inner mitochondrial membrane where it constitutes about 20% of the total lipid composition. It is essential for the optimal function of numerous enzymes that are involved in mitochondrial energy metabolism (Wikipedia). Cardiolipin biosynthesis occurs mainly in the mitochondria, but there also exists an alternative synthesis route for CDP-diacylglycerol that takes place in the endoplasmic reticulum. This second route may supplement this pathway. All membrane-localized enzymes are coloured dark green in the image. First, dihydroxyacetone phosphate (or glycerone phosphate) from glycolysis is used by the cytosolic enzyme glycerol-3-phosphate dehydrogenase [NAD(+)] to synthesize sn-glycerol 3-phosphate. Second, the mitochondrial outer membrane enzyme glycerol-3-phosphate acyltransferase esterifies an acyl-group to the sn-1 position of sn-glycerol 3-phosphate to form 1-acyl-sn-glycerol 3-phosphate (lysophosphatidic acid or LPA). Third, the enzyme 1-acyl-sn-glycerol-3-phosphate acyltransferase converts LPA into phosphatidic acid (PA or 1,2-diacyl-sn-glycerol 3-phosphate) by esterifying an acyl-group to the sn-2 position of the glycerol backbone. PA is then transferred to the inner mitochondrial membrane to continue cardiolipin synthesis. Fourth, magnesium-dependent phosphatidate cytidylyltransferase catalyzes the conversion of PA into CDP-diacylglycerol. Fifth, CDP-diacylglycerol--glycerol-3-phosphate 3-phosphatidyltransferase synthesizes phosphatidylglycerophosphate (PGP). Sixth, phosphatidylglycerophosphatase and protein-tyrosine phosphatase dephosphorylates PGP to form phosphatidylglycerol (PG). Last, cardiolipin synthase catalyzes the synthesis of cardiolipin by transferring a phosphatidyl group from a second CDP-diacylglycerol to PG. It requires a divalent metal cation cofactor.

## Proteins
Phosphatidate cytidylyltransferase (Cds2, G3V8W2); Phosphatidylglycerophosphatase and protein-tyrosine phosphatase 1 (Ptpmt1, G3V7B6); CDP-diacylglycerol--glycerol-3-phosphate 3-phosphatidyltransferase (Pgs1, D4A5W8); Cardiolipin synthase (CMP-forming) (Crls1, Q5U2V5); Glycerol-3-phosphate dehydrogenase [NAD(+)] (Gpd1l, D3ZAP9); Glycerol-3-phosphate acyltransferase 2, mitochondrial (Gpat2, D3ZI76); 1-acylglycerol-3-phosphate O-acyltransferase 1

## Metabolites
CDP-DG(18:0/22:5(4Z,7Z,10Z,13Z,16Z)); CDP-DG(18:1(9Z)/18:1(11Z)); CL(18:0/22:5(4Z,7Z,10Z,13Z,16Z)/18:1(9Z)/18:1(11Z)); Coenzyme A; Cytidine monophosphate; Cytidine triphosphate; Dihydroxyacetone phosphate; Glycerol 3-phosphate; Hydrogen Ion; LPA(18:0/0:0); NAD; NADH; Osbondoyl-CoA; PA(18:0/22:5(4Z,7Z,10Z,13Z,16Z)); PG(18:0/22:5(4Z,7Z,10Z,13Z,16Z)); PGP(18:0/22:5(4Z,7Z,10Z,13Z,16Z)); Phosphate; Pyrophosphate; Stearoyl-CoA; Water

## Reactions
1. NADH + Dihydroxyacetone phosphate + Hydrogen Ion => NAD + Glycerol 3-phosphate; enzyme: Glycerol-3-phosphate dehydrogenase [NAD(+)], cytoplasmic (Gpd1l)
2. Stearoyl-CoA + Glycerol 3-phosphate => Coenzyme A + LPA(18:0/0:0); enzyme: Glycerol-3-phosphate acyltransferase 2, mitochondrial (Gpat2)
3. Osbondoyl-CoA + LPA(18:0/0:0) => Coenzyme A + PA(18:0/22:5(4Z,7Z,10Z,13Z,16Z)); enzyme: 1-acylglycerol-3-phosphate O-acyltransferase 1
4. Transport: PA(18:0/22:5(4Z,7Z,10Z,13Z,16Z)) [Mitochondrial Outer Membrane] => PA(18:0/22:5(4Z,7Z,10Z,13Z,16Z)) [Mitochondrial Inner Membrane]
5. Cytidine triphosphate + PA(18:0/22:5(4Z,7Z,10Z,13Z,16Z)) => CDP-DG(18:0/22:5(4Z,7Z,10Z,13Z,16Z)) + Pyrophosphate; enzyme: Phosphatidate cytidylyltransferase (Cds2); EC 2.7.7.41
6. CDP-DG(18:0/22:5(4Z,7Z,10Z,13Z,16Z)) + Glycerol 3-phosphate => Cytidine monophosphate + PGP(18:0/22:5(4Z,7Z,10Z,13Z,16Z)); enzyme: CDP-diacylglycerol--glycerol-3-phosphate 3-phosphatidyltransferase (Pgs1); EC 2.7.8.5
7. Water + PGP(18:0/22:5(4Z,7Z,10Z,13Z,16Z)) => PG(18:0/22:5(4Z,7Z,10Z,13Z,16Z)) + Phosphate; enzyme: Phosphatidylglycerophosphatase and protein-tyrosine phosphatase 1 (Ptpmt1)
8. CDP-DG(18:1(9Z)/18:1(11Z)) + PG(18:0/22:5(4Z,7Z,10Z,13Z,16Z)) => Cytidine monophosphate + CL(18:0/22:5(4Z,7Z,10Z,13Z,16Z)/18:1(9Z)/18:1(11Z)); enzyme: Cardiolipin synthase (CMP-forming) (Crls1)

## Linked pathways
Glycolysis via Dihydroxyacetone phosphate